One subsystem of Rectum.out.p_ctg.gfa.seq.fa.len.linear.fa.bin.1402 (ParkinsonLab/ChickenGIT_modeling), a genome-scale metabolic model of an organism or community that the file does not name: 3 reactions and 1 gene.

1. 3-oxoadipate:NAD+ oxidoreductase, EC 1.3.1.32
   H+ + NADH + Maleylacetate → NAD + 3-Oxoadipate  (cytosol)
   Genes: Rectum_out_p_ctg_gfa_seq_fa_len_linear_f_113612_115018

2. 3-oxoadipate:NADP+ oxidoreductase, EC 1.3.1.32
   H+ + NADPH + Maleylacetate → NADP + 3-Oxoadipate  (cytosol)
   Genes: Rectum_out_p_ctg_gfa_seq_fa_len_linear_f_113612_115018

3. maleylacetate reductase, EC 1.3.1.32
   H+ + NADH + 5-Methylmaleylacetate → NAD + 2-Methyl-3-oxoadipate  (cytosol)
   Genes: Rectum_out_p_ctg_gfa_seq_fa_len_linear_f_113612_115018

Subsystem: 3,5-dichlorocatechol degradation